Alanine, aspartate and glutamate metabolism in Lacticaseibacillus paracasei subsp. paracasei Lpp226
Subsystem of Lactobacillus paracasei subsp. paracasei Lpp226 (Tjmoutinho/Lactobacillus), a genome-scale metabolic model of Lacticaseibacillus paracasei subsp. paracasei Lpp226. It holds 13 reactions and 14 genes.
The model file names no subsystems; reactions are grouped by the subsystem or pathway that their identifiers have in BiGG, VMH, KEGG or MetaCyc, so a group may be only a fragment of its pathway.

- H2O + NADP + 4-Oxobutanoate → NADPH + Succinate + 2 H+ in the cytosol. Succinate-semialdehyde:NADP+ oxidoreductase (EC 1.2.1.16, 1.2.1.79), encoded by 1256226_._3_._peg_._1056.
- H2O + N-Acetyl-L-aspartate ⇌ Acetate + L-Aspartate in the cytosol. N-Acetyl-L-aspartate amidohydrolase (EC 3.5.1.15), encoded by 1256226_._3_._peg_._632.
- 2-Oxoglutarate + L-Aspartate ⇌ L-Glutamate + Oxaloacetate in the cytosol. L-Aspartate:2-oxoglutarate aminotransferase (EC 2.6.1.1), encoded by 1256226_._3_._peg_._2293 or 1256226_._3_._peg_._728.
- ATP + NH3 + L-Glutamate → ADP + Phosphate + L-Glutamine + H+ in the cytosol. L-Glutamate:ammonia ligase (ADP-forming) (EC 6.3.1.2), encoded by 1256226_._3_._peg_._1923.
- NADP + 2 L-Glutamate ⇌ NADPH + 2-Oxoglutarate + L-Glutamine + H+ in the cytosol. L-Glutamate:NADP+ oxidoreductase (transaminating) (EC 1.4.1.13), encoded by 1256226_._3_._peg_._2702 and 1256226_._3_._peg_._2703.
- H2O + NADP + L-Glutamate ⇌ NADPH + NH3 + 2-Oxoglutarate + H+ in the cytosol. L-Glutamate:NADP+ oxidoreductase (deaminating) (EC 1.4.1.3, 1.4.1.4), encoded by 1256226_._3_._peg_._204.
- ATP + L-Aspartate + Citrulline ⇌ PPi + AMP + 2 H+ + L-Argininosuccinate in the cytosol. L-Citrulline:L-aspartate ligase (AMP-forming) (EC 6.3.4.5), encoded by 1256226_._3_._peg_._2461.
- L-Argininosuccinate ⇌ L-Arginine + Fumarate in the cytosol. 2-(Nomega-L-arginino)succinate arginine-lyase (fumarate-forming) (EC 4.3.2.1), encoded by 1256226_._3_._peg_._2460.
- L-Aspartate ⇌ NH3 + Fumarate in the cytosol. L-Aspartate ammonia-lyase (EC 3.5.1.38, 4.3.1.1), encoded by 1256226_._3_._peg_._2412.
- H2O + NAD + 4-Oxobutanoate → NADH + Succinate + 2 H+ in the cytosol. Succinate-semialdehyde:NAD+ oxidoreductase (EC 1.2.1.16, 1.2.1.24), encoded by 1256226_._3_._peg_._1056.
- H2O + 2 ATP + CO2 + NH3 ⇌ 2 ADP + Phosphate + 3 H+ + Carbamoylphosphate in the cytosol. Carbon-dioxide:ammonia ligase (ADP-forming,carbamate-phosphorylating) (EC 6.3.4.16, 6.3.4.16-), encoded by 1256226_._3_._peg_._2718.
- H2O + NAD + L-Alanine ⇌ NADH + NH3 + Pyruvate + H+ in the cytosol. L-Alanine:NAD+ oxidoreductase (deaminating) (EC 1.4.1.1), encoded by 1256226_._3_._peg_._2610.
- H2O + L-Asparagine → NH3 + L-Aspartate in the cytosol. L-Asparagine amidohydrolase (EC 3.5.1.1, 3.5.1.38), encoded by 1256226_._3_._peg_._1828.